One subsystem of EMBL GEMs Rickettsia tamurae, a genome-scale metabolic model of Rickettsia tamurae: 18 reactions and 1 gene.
The model file names no subsystems; reactions are grouped by the subsystem or pathway that their identifiers have in BiGG, VMH, KEGG or MetaCyc, so a group may be only a fragment of its pathway.

reaction | equation | compartment | EC | gene rule | PMID
Adenine transport via diffusion (extracellular to periplasm) | Adenine [extracellular space] <-> Adenine [periplasm] | several | - | - | -
Alpha-ketoglutarate transport via diffusion (extracellular to periplasm) | 2-Oxoglutarate [extracellular space] <-> 2-Oxoglutarate [periplasm] | several | - | - | -
D-alanyl-D-alanine (DalaDala) transport via diffusion (extracellular to periplasm) | D-Alanyl-D-alanine [extracellular space] <-> D-Alanyl-D-alanine [periplasm] | several | - | - | -
GlcNAc-anhMurNAc transport via diffusion (extracellular to periplasm) | N-Acetyl-D-glucosamine(anhydrous)N-Acetylmuramic acid [extracellular space] <-> N-Acetyl-D-glucosamine(anhydrous)N-Acetylmuramic acid [periplasm] | several | - | - | -
L-aspartate transport via diffusion (extracellular to periplasm) | L-Aspartate [extracellular space] <-> L-Aspartate [periplasm] | several | - | - | -
Citrate transport via diffusion (extracellular to periplasm) | Citrate [extracellular space] <-> Citrate [periplasm] | several | - | - | -
Cobalt (Co+2) transport via diffusion (extracellular to periplasm) | Co2+ [extracellular space] <-> Co2+ [periplasm] | several | - | - | -
Fumarate transport via diffusion (extracellular to periplasm) | Fumarate [extracellular space] <-> Fumarate [periplasm] | several | - | - | -
Glycero-3-phosphoethanolamine transport via diffusion (extracellular to periplasm) | Sn-Glycero-3-phosphoethanolamine [extracellular space] <-> Sn-Glycero-3-phosphoethanolamine [periplasm] | several | - | - | -
Glycerophoglycerol transport via diffusion (extracellular to periplasm) | Glycerophosphoglycerol [extracellular space] <-> Glycerophosphoglycerol [periplasm] | several | - | - | -
Glycine betaine transport via diffusion (extracellular to periplasm) | Glycine betaine [extracellular space] <-> Glycine betaine [periplasm] | several | - | - | -
Glycerol transport via diffusion (extracellular to periplasm) | Glycerol [extracellular space] <-> Glycerol [periplasm] | several | - | - | -
H2O transport via diffusion (extracellular to periplasm) | H2O [extracellular space] <-> H2O [periplasm] | several | - | WP_032139013.1 (can also be spontaneous) | -
H2s transport via diffusion (extracellular to periplasm) | Hydrogen sulfide [extracellular space] <-> Hydrogen sulfide [periplasm] | several | - | - | -
Malate transport via diffusion (extracellular to periplasm) | L-Malate [extracellular space] <-> L-Malate [periplasm] | several | - | - | -
Ammonia transport via diffusion (extracellular to periplasm) | Ammonium [extracellular space] <-> Ammonium [periplasm] | several | - | none (spontaneous) | -
Oxaloacetate transport via diffusion extracellular to periplasm | Oxaloacetate [extracellular space] <-> Oxaloacetate [periplasm] | several | 5.3.2.2 | - | -
Succinate transport via diffusion (extracellular to periplasm) | Succinate [extracellular space] <-> Succinate [periplasm] | several | - | - | -

Subsystem: Transport, Outer Membrane Porin